One subsystem of AGORA2 Escherichia coli BCE019 MS 13, a genome-scale metabolic model of Escherichia coli BCE019 MS 13, version 2.01: 5 reactions and 2 genes.

- CMP-N-acetyl-beta-neuraminate(2-) + ganglioside GM1 <=> CMP + GD1b + proton in the cytosol. GD1b synthase, encoded by ECBCE019MS13_RS21575.
- N-Acetyl-D-galactosaminyl-1,4-beta-N-acetylneuraminyl-2,3-alpha-D- galactosyl-1,4-beta-D-glucosylceramide + CMP-N-acetyl-beta-neuraminate(2-) <=> CMP + GD2 + proton in the cytosol. GD2 synthase, encoded by ECBCE019MS13_RS21575.
- CMP-N-acetyl-beta-neuraminate(2-) + GT1a <=> CMP + GQ1 + proton in the cytosol. GQ1 synthase, encoded by ECBCE019MS13_RS21575.
- CMP-N-acetyl-beta-neuraminate(2-) + N-acetylneuraminosyl-D-galactosyl-N-acetyl-D-galactosaminyl-(N-acetylneuraminosyl)-D-galactosyl-D-glucosylceramide dianion <=> CMP + GT1b + proton in the cytosol. GT1b synthase, encoded by ECBCE019MS13_RS21575.
- GT1b + Water => N-acetylneuraminate + GD1b in the cytosol. Sialidase, Cytosol (Neu2), encoded by WP_000871505.1. MetaNetX MNXR85310.

Genes: ECBCE019MS13_RS21575, WP_000871505.1

Subsystem: O-glycan degradation